Path2Models BMID000000142479: Folate biosynthesis
Organism: Escherichia coli NA114
25 reactions and 27 genes.
The model assigns no subsystems; reactions are grouped by the KEGG pathway of their KEGG reaction, so a group may be only a fragment of its pathway. Arrows are two-way because the pipeline did not curate directions.

1. dihydrofolate:NAD+ oxidoreductase (MNXR14999_i), EC 1.5.1.3
   H(+) + NADH(2-) + folate <-> dihydrofolate(2-) + NAD(+)  (intracellular)
   Genes: ECNA114_0036

2. 5,6,7,8-tetrahydrofolate:NAD+ oxidoreductase (MNXR14705_i), EC 1.5.1.3
   H(+) + NADH(2-) + dihydrofolate(2-) <-> (6S)-5,6,7,8-tetrahydrofolate + NAD(+)  (intracellular)
   Genes: ECNA114_0036 or ECNA114_1653

3. 5,6,7,8-tetrahydrofolate:NAD+ oxidoreductase (MNXR14706_i), EC 1.5.1.3
   2 H(+) + 2 NADH(2-) + folate <-> (6S)-5,6,7,8-tetrahydrofolate + 2 NAD(+)  (intracellular)
   Genes: ECNA114_0036

4. 5,6,7,8-tetrahydrofolate:NADP+ oxidoreductase (MNXR1561_i), EC 1.5.1.3
   H(+) + dihydrofolate(2-) + NADPH <-> NADP(+) + (6S)-5,6,7,8-tetrahydrofolate  (intracellular)
   Genes: ECNA114_0036 or ECNA114_1653 or MetaCyc_GI9U_36_MONOMER

5. dihydrofolate:NADP+ oxidoreductase (MNXR2269_i), EC 1.5.1.3
   H(+) + NADPH + folate <-> dihydrofolate(2-) + NADP(+)  (intracellular)
   Genes: ECNA114_0036

6. 7,8-dihydropteroate:L-glutamate ligase (ADP-forming) (MNXR32670_i), EC 6.3.2.12, 6.3.2.17
   H(+) + dihydrofolate(2-) + ADP + phosphate <-> ATP + L-glutamate + 7,8-dihydropteroate  (intracellular)
   Genes: ECNA114_2405 or MetaCyc_GI9U_2449_MONOMER

7. 2-amino-4-hydroxy-6-hydroxymethyl-7,8-dihydropteridine-diphosphate:4-aminobenzoate 2-amino-4-hydroxydihydropteridine-6-methenyltransferase (MNXR55231_i), EC 2.5.1.15
   2-Amino-4-hydroxy-6-hydroxymethyl-7,8-dihydropteridine diphosphate + 4-aminobenzoate <-> diphosphate(3-) + 7,8-dihydropteroate  (intracellular)
   Genes: ECNA114_3256 or MetaCyc_GI9U_3326_MONOMER

8. 2-amino-4-hydroxy-6-hydroxymethyl-7,8-dihydropteridine:4-aminobenzoate 2-amino-4-hydroxydihydropteridine-6-methenyltransferase (MNXR1587_i), EC 2.5.1.15
   H2O + 7,8-dihydropteroate <-> 4-aminobenzoate + 2-amino-6-(hydroxymethyl)-7,8-dihydropteridin-4-ol  (intracellular)
   Genes: ECNA114_3256

9. ATP:2-amino-4-hydroxy-6-hydroxymethyl-7,8-dihydropteridine 6'-pyrophosphotransferase (MNXR55638_i), EC 2.7.6.3
   H(+) + 2-Amino-4-hydroxy-6-hydroxymethyl-7,8-dihydropteridine diphosphate + AMP <-> ATP + 2-amino-6-(hydroxymethyl)-7,8-dihydropteridin-4-ol  (intracellular)
   Genes: ECNA114_0131 or MetaCyc_GI9U_131_MONOMER

10. 2-amino-4-hydroxy-6-(D-erythro-1,2,3-trihydroxypropyl)-7,8-dihydropteridine glycolaldehyde-lyase (MNXR1567_i), EC 4.1.2.25
   7,8-dihydroneopterin <-> glycolaldehyde + 2-amino-6-(hydroxymethyl)-7,8-dihydropteridin-4-ol  (intracellular)
   Genes: ECNA114_3151 or MetaCyc_GI9U_3217_MONOMER

11. 4-amino-4-deoxychorismate pyruvate-lyase (MNXR467_i), EC 4.1.3.38
   H(+) + pyruvate + 4-aminobenzoate <-> 4-amino-4-deoxychorismate(1-)  (intracellular)
   Genes: ECNA114_1153 or MetaCyc_GI9U_1175_MONOMER

12. chorismate:L-glutamine aminotransferase (MNXR30623_i), EC 2.6.1.85
   chorismate(2-) + L-glutamine zwitterion <-> 4-amino-4-deoxychorismate(1-) + L-glutamate  (intracellular)
   Genes: ECNA114_1857 or ECNA114_3463 or MetaCyc_GI9U_1887_MONOMER or MetaCyc_GI9U_3548_MONOMER

13. Tetrahydrofolyl-[Glu](n):L-glutamate gamma-ligase (ADP-forming) (MNXR36005_i), EC 6.3.2.17
   Tetrahydrofolyl-[Glu](n) + ATP + L-glutamate <-> Tetrahydrofolyl-[Glu](n) + ADP + phosphate  (intracellular)
   Genes: ECNA114_2405

14. Tetrahydrofolate:L-glutamate gamma-ligase (ADP-forming) (MNXR55940_i), EC 6.3.2.17
   ATP + (6S)-5,6,7,8-tetrahydrofolate + L-glutamate <-> a tetrahydrofolate-glutamate + ADP + phosphate  (intracellular)
   Genes: ECNA114_2405

15. GTP 8,9-lyase (cyclic pyranopterin monophosphate-forming) (MNXR61132_i), EC 4.1.99.18
   H2O + GTP <-> diphosphate(3-) + cyclic pyranopterin monophosphate hydrate  (intracellular)
   Genes: ECNA114_0713 or ECNA114_0715

16. R09395 (MNXR61133_i)
   cyclic pyranopterin monophosphate hydrate + 2 a sulfur acceptor <-> Molybdopterin  (intracellular)
   Genes: ECNA114_0716 or ECNA114_0717

17. R04638 (MNXR1717_i), EC 3.6.1.-, 3.6.1.n4
   H2O + 7,8-dihydroneopterin 3'-triphosphate(4-) <-> H(+) + diphosphate(3-) + 7,8-dihydroneopterin 3'-phosphate(2-)  (intracellular)

18. R04621 (MNXR1716_i), EC 3.6.1.-
   phosphate + 7,8-dihydroneopterin <-> 7,8-dihydroneopterin 3'-phosphate(2-) + H2O  (intracellular)

19. 5,6,7,8-tetrahydrofolate:NADP+ oxidoreductase (MNXR14707_i), EC 1.5.1.3
   2 H(+) + 2 NADPH + folate <-> 2 NADP(+) + (6S)-5,6,7,8-tetrahydrofolate  (intracellular)
   Genes: ECNA114_0036

20. 7-aminomethyl-7-carbaguanine:NADP+ oxidoreductase (MNXR8748_i), EC 1.7.1.13
   3 H(+) + 7-cyano-7-deazaguanine + 2 NADPH <-> 7-ammoniomethyl-7-deazaguanine + 2 NADP(+)  (intracellular)
   Genes: ECNA114_2832

21. 7-carboxy-7-carbaguanine:ammonia ligase (ADP-forming) (MNXR19155_i), EC 6.3.4.20
   H(+) + H2O + 7-cyano-7-deazaguanine + ADP + phosphate <-> NH4(+) + ATP + 7-carboxy-7-deazaguanine  (intracellular)
   Genes: ECNA114_0422

22. 6-carboxy-5,6,7,8-tetrahydropterin ammonia-lyase (MNXR61298_i), EC 4.3.99.3
   H(+) + 6-carboxy-5,6,7,8-tetrahydropterin <-> NH4(+) + 7-carboxy-7-deazaguanine  (intracellular)
   Genes: ECNA114_2814

23. 2-Amino-4-hydroxy-6-(erythro-1,2,3-trihydroxypropyl) dihydropteridine triphosphate phosphohydrolase (alkaline optimum) (MNXR603_i), EC 3.1.3.1
   3 H2O + 7,8-dihydroneopterin 3'-triphosphate(4-) <-> 2 H(+) + 3 phosphate + 7,8-dihydroneopterin  (intracellular)
   Genes: ECNA114_0359

24. 2-amino-4-hydroxy-6-(erythro-1,2,3-trihydroxypropyl) dihydropteridine triphosphate lyase (MNXR4511_i), EC 4.2.3.12
   H(+) + triphosphate(4-) + 6-pyruvoyl-5,6,7,8-tetrahydropterin <-> H(+) + 7,8-dihydroneopterin 3'-triphosphate(4-)  (intracellular)
   Genes: ECNA114_2797 or MetaCyc_GI9U_2856_MONOMER

25. 7,8-dihydroneopterin 3'-triphosphate acetaldehyde-lyase (6-carboxy-5,6,7,8-tetrahydropterin and triphosphate-forming) (MNXR19140_i), EC 4.1.2.50
   H(+) + H2O + 7,8-dihydroneopterin 3'-triphosphate(4-) <-> 2 H(+) + 6-carboxy-5,6,7,8-tetrahydropterin + triphosphate(4-) + acetaldehyde  (intracellular)
   Genes: ECNA114_2797

Genes: ECNA114_0036, ECNA114_1653, MetaCyc_GI9U_36_MONOMER, ECNA114_1857, ECNA114_3463, MetaCyc_GI9U_1887_MONOMER, MetaCyc_GI9U_3548_MONOMER, ECNA114_1153, MetaCyc_GI9U_1175_MONOMER, ECNA114_2405, MetaCyc_GI9U_2449_MONOMER, ECNA114_3256, MetaCyc_GI9U_3326_MONOMER, ECNA114_0131, MetaCyc_GI9U_131_MONOMER, ECNA114_3151, MetaCyc_GI9U_3217_MONOMER, ECNA114_0359, ECNA114_2797, MetaCyc_GI9U_2856_MONOMER, ECNA114_0713, ECNA114_0715, ECNA114_0716, ECNA114_0717, ECNA114_2814, ECNA114_0422, ECNA114_2832